Nucleotide salvage pathway in Escherichia coli NCCP15658
Subsystem of AGORA2 Escherichia coli NCCP15658, a genome-scale metabolic model of Escherichia coli NCCP15658, version 2.01. It holds 4 reactions and 6 genes.

- Adenine + 5-Phospho-alpha-D-ribose 1-diphosphate -> AMP + Diphosphate in the cytosol. Adenine Phosphoribosyltransferase (EC 2.4.2.7, 2.4.2.8), encoded by WAI_RS0102615 or WP_001301904.1.
- Guanine + 5-Phospho-alpha-D-ribose 1-diphosphate -> GMP + Diphosphate in the cytosol. Guanine Phosphoribosyltransferase (EC 2.4.2.22, 2.4.2.7, 2.4.2.8), encoded by WAI_RS0100615 or WAI_RS0101325.
- Hypoxanthine + 5-Phospho-alpha-D-ribose 1-diphosphate -> IMP + Diphosphate in the cytosol. Hypoxanthine Phosphoribosyltransferase (Hypoxanthine) (EC 2.4.2.8), encoded by WAI_RS0100615.
- 5-Phospho-alpha-D-ribose 1-diphosphate + uracil -> Diphosphate + UMP in the cytosol. uracil phosphoribosyltransferase (EC 2.4.2.9), encoded by unknown gene and (WP_001295473.1 or WAI_RS0116350).

Genes: WAI_RS0102615, WP_001301904.1, WAI_RS0100615, WAI_RS0101325, WP_001295473.1, WAI_RS0116350